Lactobacillus paracasei subsp. tolerans Lpl14 (Tjmoutinho/Lactobacillus): Riboflavin metabolism
Organism: Lacticaseibacillus paracasei subsp. tolerans Lpl14
3 reactions and 2 genes.
The model file names no subsystems; reactions are grouped by the subsystem or pathway that their identifiers have in BiGG, VMH, KEGG or MetaCyc, so a group may be only a fragment of its pathway.

1. ATP:riboflavin 5'-phosphotransferase, EC 2.7.1.26
   ATP + Riboflavin ⇌ ADP + FMN + H+  (cytosol)
   Genes: 1256229_._3_._peg_._2403 and 1256229_._3_._peg_._2403

2. ATP:FMN adenylyltransferase, EC 2.7.7.2
   ATP + FMN → PPi + FAD  (cytosol)
   Genes: 1256229_._3_._peg_._2403 and 1256229_._3_._peg_._2403

3. 2,5-Diamino-6-hydroxy-4-(5-phosphoribosylamino)-pyrimidine 2-aminohydrolase, EC 3.5.4.26
   H2O + H+ + 2,5-Diamino-6-(5'-phosphoribosylamino)-4-pyrimidineone → NH3 + 5-Amino-6--5-phosphoribosylaminouracil  (cytosol)
   Genes: 1256229_._3_._peg_._2318